One subsystem of P2_D9 (Mvgnu/glyclact), a genome-scale metabolic model of an organism or community that the file does not name: 3 reactions and 2 genes.
The model file names no subsystems; reactions are grouped by the subsystem or pathway that their identifiers have in BiGG, VMH, KEGG or MetaCyc, so a group may be only a fragment of its pathway.

reaction | equation | compartment | EC | gene rule | PMID
Fatty acid  CoA ligase  hexadecanoate | ATP + CoA + Hexadecanoate (n-C16:0) → AMP + Palmitoyl-CoA (n-C16:0CoA) + Diphosphate | cytosol | 6.2.1.3 | EIOIGFPH_00034 or EIOIGFPH_03728 | -
Fatty acid  CoA ligase  hexadecenoate | ATP + CoA + Hexadecenoate (n-C16:1) → AMP + Hexadecenoyl-CoA (n-C16:1CoA) + Diphosphate | cytosol | - | EIOIGFPH_00034 or EIOIGFPH_03728 | -
Fatty acid  CoA ligase  octadecenoate | ATP + CoA + Octadecenoate (n-C18:1) → AMP + Octadecenoyl-CoA (n-C18:1CoA) + Diphosphate | cytosol | - | EIOIGFPH_00034 or EIOIGFPH_03728 | -

Genes: EIOIGFPH_00034, EIOIGFPH_03728

Subsystem: Fatty acid activation